One subsystem of Rectum.out.p_ctg.gfa.seq.fa.len.circular.fa.137 (ParkinsonLab/ChickenGIT_modeling), a genome-scale metabolic model of an organism or community that the file does not name: 7 reactions and 1 gene.

reaction | equation | compartment | EC | gene rule | PMID
L-Aspartate:2-oxoglutarate aminotransferase | 2-Oxoglutarate + L-Aspartate <=> Oxaloacetate + L-Glutamate | cytosol | 2.6.1.1 | Rectum_out_p_ctg_gfa_seq_fa_len_circular_648674_649870 | -
L-Phenylalanine:2-oxoglutarate aminotransferase | 2-Oxoglutarate + L-Phenylalanine <=> L-Glutamate + Phenylpyruvate | cytosol | 2.6.1.1, 2.6.1.57, 2.6.1.27 | Rectum_out_p_ctg_gfa_seq_fa_len_circular_648674_649870 | -
L-Tyrosine:2-oxoglutarate aminotransferase | 2-Oxoglutarate + L-Tyrosine <=> L-Glutamate + p-hydroxyphenylpyruvate | cytosol | 2.6.1.1 | Rectum_out_p_ctg_gfa_seq_fa_len_circular_648674_649870 | -
L-Cysteine:2-oxoglutarate aminotransferase | 2-Oxoglutarate + L-Cysteine <=> L-Glutamate + Mercaptopyruvate | cytosol | 2.6.1.1 | Rectum_out_p_ctg_gfa_seq_fa_len_circular_648674_649870 | -
L-Cysteate:2-oxoglutarate aminotransferase | 2-Oxoglutarate + L-Cysteate <=> L-Glutamate + 3-Sulfopyruvate | cytosol | 2.6.1.1 | Rectum_out_p_ctg_gfa_seq_fa_len_circular_648674_649870 | -
3-Sulfino-L-alanine:2-oxoglutarate aminotransferase | 2-Oxoglutarate + 3-Sulfinoalanine <=> L-Glutamate + 3-Sulfinopyruvate | cytosol | 2.6.1.1 | Rectum_out_p_ctg_gfa_seq_fa_len_circular_648674_649870 | -
L-erythro-4-Hydroxyglutamate:2-oxoglutarate aminotransferase | 2-Oxoglutarate + (2S,4R)-2-amino-4-hydroxypentanedioate <=> L-Glutamate + (2R)-2-hydroxy-4-oxopentanedioate | cytosol | 2.6.1.1 | Rectum_out_p_ctg_gfa_seq_fa_len_circular_648674_649870 | -

Subsystem: (R)-cysteate degradation